One subsystem of EMBL GEMs Finegoldia magna ATCC 29328, a genome-scale metabolic model of Finegoldia magna ATCC 29328: 10 reactions and 6 genes.
The model file names no subsystems; reactions are grouped by the subsystem or pathway that their identifiers have in BiGG, VMH, KEGG or MetaCyc, so a group may be only a fragment of its pathway.

- L-Aspartate + ATP <-> 4-Phospho-L-aspartate + ADP in the cytosol. Aspartate kinase (EC 2.7.2.4), encoded by WP_012290325.1.
- L-Aspartate 4-semialdehyde + NADP+ + Phosphate <-> 4-Phospho-L-aspartate + H+ + NADPH in the cytosol. Aspartate-semialdehyde dehydrogenase (EC 1.2.1.11), encoded by WP_012290326.1.
- L-Allo-threonine + NADP+ <-> L-2-Amino-3-oxobutanoate + H+ + NADPH in the cytosol. L-allo-threonine dehydrogenase (EC 1.1.1.381), no gene assigned.
- L-Homoserine + NADP+ <-> L-Aspartate 4-semialdehyde + H+ + NADPH in the cytosol. Homoserine dehydrogenase (NADPH) (EC 1.1.1.3), encoded by WP_012290327.1.
- ATP + L-Homoserine -> ADP + H+ + O-Phospho-L-homoserine in the cytosol. Homoserine kinase (EC 2.7.1.39), no gene assigned.
- H2O + O-Phospho-L-homoserine -> Phosphate + L-Threonine in the cytosol. Threonine synthase (EC 4.2.3.1), encoded by WP_012290328.1.
- H+ + L-Lysine -> 1,5-Diaminopentane + CO2 in the cytosol. Lysine decarboxylase (EC 4.1.1.18), encoded by WP_012290950.1.
- H2O + N-Succinyl-LL-2,6-diaminoheptanedioate -> LL-2,6-Diaminoheptanedioate + Succinate in the cytosol. Succinyl-diaminopimelate desuccinylase (EC 3.5.1.18), no gene assigned.
- 2-Oxoglutarate + N-Succinyl-LL-2,6-diaminoheptanedioate <-> L-Glutamate + N-Succinyl-2-L-amino-6-oxoheptanedioate in the cytosol. Succinyldiaminopimelate transaminase (EC 2.6.1.17), encoded by WP_012290241.1.
- H2O + Succinyl-CoA + 2,3,4,5-Tetrahydrodipicolinate -> CoA + N-Succinyl-2-L-amino-6-oxoheptanedioate in the cytosol. Tetrahydrodipicolinate succinylase (EC 2.3.1.117), no gene assigned.

Subsystem: Threonine and Lysine Metabolism